Valine, leucine and isoleucine degradation in an organism or community that the file does not name
Subsystem of allOutput (diCenzo-GC/Rhizobium_review_article), a genome-scale metabolic model of an organism or community that the file does not name. It holds 3 reactions and 2 genes.
The model file names no subsystems; reactions are grouped by the subsystem or pathway that their identifiers have in BiGG, VMH, KEGG or MetaCyc, so a group may be only a fragment of its pathway.

1. Isoleucine aminotransferase (rxn01575), EC 2.6.1.42
   2-Oxoglutarate + L-Isoleucine ⇌ L-Glutamate + 3MOP  (cytosol)
   Genes: smc00042 or smc02896
   Note: PROTEIN_ASSOCIATION:(IlvE2 or IlvE1);KEGG_RID:R02199;PROTEIN_CLASS:2.6.1.42;SUPPORT_LEVEL:Predicted;REFERENCES:;Mutants of either just ilvE2 or ilvE1 are prototrophs (de las Nieves Peltzer et al 2008), and so both may catalyze this reaction.

2. Valine aminotransferase (rxn00903), EC 2.6.1.42, 2.6.1.6
   2-Oxoglutarate + L-Valine ⇌ L-Glutamate + 3-Methyl-2-oxobutanoate  (cytosol)
   Genes: smc00042 or smc02896
   Note: PROTEIN_ASSOCIATION:(IlvE2 or IlvE1);KEGG_RID:R01214;PROTEIN_CLASS:2.6.1.6;SUPPORT_LEVEL:Predicted;REFERENCES:;Mutants of either just ilvE2 or ilvE1 are prototrophs (de las Nieves Peltzer et al 2008), and so both may catalyze this reaction

3. Leucine aminotransferase (rxn00806), EC 2.6.1.42, 2.6.1.6, 2.6.1.67
   2-Oxoglutarate + L-Leucine ⇌ L-Glutamate + 4MOP  (cytosol)
   Genes: smc00042 or smc02896
   Note: PROTEIN_ASSOCIATION:(IlvE2 or IlvE1);KEGG_RID:R01090;PROTEIN_CLASS:2.6.1.6;SUPPORT_LEVEL:Predicted;REFERENCES:;Mutants of either just ilvE2 or ilvE1 are prototrophs (de las Nieves Peltzer et al 2008), and so both may catalyze this reaction